One subsystem of SRR9274651.asm1 (Gibbons-Lab/2021_microbiome_course_data), a genome-scale metabolic model of an organism or community that the file does not name: 94 reactions and 65 genes.
The model file names no subsystems; reactions are grouped by the subsystem or pathway that their identifiers have in BiGG, VMH, KEGG or MetaCyc, so a group may be only a fragment of its pathway.

reaction | equation | compartment | EC | gene rule | PMID
S-Propane-1,2-diol facilitated transport | (S)-Propane-1,2-diol [extracellular space] <=> (S)-Propane-1,2-diol [cytosol] | several | - | k141_1_85 | -
Lacaldehyde reductase (S-propane-1,2-diol forming) | H+ + L-Lactaldehyde + Nicotinamide adenine dinucleotide - reduced <=> (S)-Propane-1,2-diol + Nicotinamide adenine dinucleotide | cytosol | 1.1.1.77 | k141_11_293 | -
2-dehydro-3-deoxy-D-arabinonate Aldolase | 2-dehydro-3-deoxy-D-arabinonate <=> Glycolaldehyde + Pyruvate | cytosol | - | k141_8_41 | -
2-dehydro-D-gluconate reductase (NADH) | 2-Dehydro-D-gluconate + H+ + Nicotinamide adenine dinucleotide - reduced => D-Gluconate + Nicotinamide adenine dinucleotide | cytosol | - | k141_16_84 | -
Gluconokinase | ATP + D-Gluconate => 6-Phospho-D-gluconate + ADP + H+ | cytosol | 2.7.1.12 | k141_1_324 | -
Phosphogluconate phosphatase | 6-Phospho-D-gluconate + H2O => D-Gluconate + Phosphate | cytosol | - | k141_16_21 or k141_9_33 | -
2-dehydro-D-gluconate reductase (NADPH) | 2-Dehydro-D-gluconate + H+ + Nicotinamide adenine dinucleotide phosphate - reduced => D-Gluconate + Nicotinamide adenine dinucleotide phosphate | cytosol | 1.1.1.215 | k141_16_84 | -
Alpha-amylase (periplasm) | 1,4-alpha-D-glucan => Maltohexaose | periplasm | - | k141_15_1 or k141_9_12 | -
Arbutin 6-phosphate glucohydrolase | Arbutin 6-phosphate + H2O => D-Glucose 6-phosphate + Hydroquinone | cytosol | 3.2.1.86 | k141_23_51 | -
Phosphoglucomutase | D-Glucose 1-phosphate <=> D-Glucose 6-phosphate | cytosol | 5.4.2.2, 5.4.2.5, 5.4.2.8 | k141_16_21 or k141_7_26 or k141_8_44 or k141_9_33 | -
N-acetylmuramate 6-phosphate hydrolase | N-acetylmuramate 6-phosphate + H2O => N-Acetyl-D-glucosamine 6-phosphate + D-Lactate | cytosol | 4.2.1.126 | - | -
N-acetylglucosamine-6-phosphate deacetylase | N-Acetyl-D-glucosamine 6-phosphate + H2O => Acetate + D-Glucosamine 6-phosphate | cytosol | 3.5.1.25 | k141_23_40 | -
N-acetylmannosamine 6-phosphate epimerase | N-Acetyl-D-mannosamine 6-phosphate <=> N-Acetyl-D-glucosamine 6-phosphate | cytosol | 5.1.3.9 | - | -
Adenosine hydrolase | Adenosine + H2O => Adenine + D-Ribose | cytosol | 3.2.2.1, 3.2.2.7, 3.2.2.8 | k141_10_205 | -
Ribokinase | ATP + D-Ribose => ADP + H+ + Alpha-D-Ribose 5-phosphate | cytosol | 2.7.1.15 | k141_1_92 | -
Phosphopentomutase | Alpha-D-Ribose 1-phosphate <=> Alpha-D-Ribose 5-phosphate | cytosol | 5.4.2.2, 5.4.2.7 | k141_7_26 or k141_8_44 | -
Ribose 5-phosphate phosphatase | H2O + Alpha-D-Ribose 5-phosphate => Phosphate + D-Ribose | cytosol | - | k141_10_27 or k141_11_238 or k141_16_21 | -
Alcohol dehydrogenase (methanol) | Methanol + Nicotinamide adenine dinucleotide <=> Formaldehyde + H+ + Nicotinamide adenine dinucleotide - reduced | cytosol | 1.1.1.244 | k141_11_293 | -
Alcohol dehydrogenase (glycerol) | D-Glyceraldehyde + H+ + Nicotinamide adenine dinucleotide - reduced <=> Glycerol + Nicotinamide adenine dinucleotide | cytosol | 1.1.1.21, 1.1.1.72 | k141_11_293 or k141_7_72 | -
Alcohol dehydrogenase (butanol) | Butanol + Nicotinamide adenine dinucleotide <=> Butanal + H+ + Nicotinamide adenine dinucleotide - reduced | cytosol | 1.1.1.- | k141_11_293 or k141_7_72 | -
Aldehyde dehydrogenase (butanal, NAD) | Butanal + H2O + Nicotinamide adenine dinucleotide => Butyrate (n-C4:0) + 2 H+ + Nicotinamide adenine dinucleotide - reduced | cytosol | - | - | -
N-acetyl-D-mannosamine kinase | N-Acetyl-D-mannosamine + ATP => N-Acetyl-D-mannosamine 6-phosphate + ADP + H+ | cytosol | 2.7.1.60 | k141_11_256 or k141_11_263 | -
L-arabinose isomerase | L-Arabinose <=> L-Ribulose | cytosol | 5.3.1.4, 5.3.1.5 | k141_1_29 | -
L-ribulokinase (L-ribulose) | ATP + L-Ribulose => ADP + H+ + L-Ribulose 5-phosphate | cytosol | 2.7.1.16 | k141_1_31 | -
L-ribulose-phosphate 4-epimerase | L-Ribulose 5-phosphate <=> D-Xylulose 5-phosphate | cytosol | 5.1.3.4 | k141_12_100 or k141_1_30 | -
L-ascorbate 6-phosphate lactonase | L-ascorbate-6-phosphate + H2O => 3-keto-L-gulonate-6-phosphate + H+ | cytosol | 3.1.1.- | - | -
3-keto-L-gulonate 6-phosphate decarboxylase | 3-keto-L-gulonate-6-phosphate + H+ => CO2 + L-Xylulose 5-phosphate | cytosol | 4.1.1.85 | - | -
L-xylulose 5-phosphate 3-epimerase | L-Xylulose 5-phosphate => L-Ribulose 5-phosphate | cytosol | 5.-.-.-, 5.1.3.22 | - | -
6-phospho-beta-glucosidase | 6-Phospho-beta-D-glucosyl-(1,4)-D-glucose + H2O => D-Glucose 6-phosphate + D-Glucose | cytosol | - | k141_23_51 | -
Xylose isomerase | D-Glucose <=> D-Fructose | cytosol | 5.3.1.5 | k141_11_274 | -
Hexokinase (D-fructose:ATP) | ATP + D-Fructose => ADP + D-Fructose 6-phosphate + H+ | cytosol | 2.7.1.1, 2.7.1.4 | k141_1_92 or k141_7_76 | -
D-fructose 6-phosphate phosphatase | D-Fructose 6-phosphate + H2O => D-Fructose + Phosphate | cytosol | - | k141_10_27 or k141_11_238 or k141_16_21 | -
Mannitol-1-phosphate 5-dehydrogenase | D-Mannitol 1-phosphate + Nicotinamide adenine dinucleotide <=> D-Fructose 6-phosphate + H+ + Nicotinamide adenine dinucleotide - reduced | cytosol | 1.1.1.17 | - | -
Mannose-6-phosphate isomerase | D-Mannose 6-phosphate <=> D-Fructose 6-phosphate | cytosol | 5.3.1.8 | k141_12_143 or k141_12_181 | -
Sorbitol-6-phosphate dehydrogenase | Nicotinamide adenine dinucleotide + D-Sorbitol 6-phosphate <=> D-Fructose 6-phosphate + H+ + Nicotinamide adenine dinucleotide - reduced | cytosol | 1.1.1.140 | - | -
3,5-cyclic-nucleotide phosphodiesterase | Cyclic diguanosine monophosphate + H2O => 5-Phosphoguanylyl(3->5)guanosine + H+ | cytosol | - | k141_11_108 or k141_11_294 or k141_1_15 | -
Cytidine hydrolase | Cytidine + H2O => Cytosine + D-Ribose | cytosol | 3.2.2.3, 3.2.2.8 | k141_10_205 | -
Diacetylchitobiose-6-phosphate hydrolase | Diacetylchitobiose-6-phosphate + H2O => N-Acetyl-D-glucosamine 6-phosphate + N-Acetyl-D-glucosamine | cytosol | - | - | -
2,5-diketo-D-gluconate reductase | 2,5-diketo-D-gluconate + H+ + Nicotinamide adenine dinucleotide phosphate - reduced => 2-Dehydro-L-gulonate + Nicotinamide adenine dinucleotide phosphate | cytosol | - | k141_10_194 or k141_1_17 | -
2-dehydro-L-gulonate reductase (NADH) | 2-Dehydro-L-gulonate + H+ + Nicotinamide adenine dinucleotide - reduced => L-Idonate + Nicotinamide adenine dinucleotide | cytosol | - | k141_16_84 | -
L-idonate 5-dehydrogenase | 5-Dehydro-D-gluconate + H+ + Nicotinamide adenine dinucleotide - reduced <=> L-Idonate + Nicotinamide adenine dinucleotide | cytosol | 1.1.1.264, 1.1.1.366 | - | -
2-dehydro-L-gulonate reductase (NADPH) | 2-Dehydro-L-gulonate + H+ + Nicotinamide adenine dinucleotide phosphate - reduced => L-Idonate + Nicotinamide adenine dinucleotide phosphate | cytosol | - | k141_16_84 | -
2,5-diketo-D-gluconate reductase (NADH) | 2,5-diketo-D-gluconate + H+ + Nicotinamide adenine dinucleotide - reduced => 5-Dehydro-D-gluconate + Nicotinamide adenine dinucleotide | cytosol | - | k141_16_84 | -
5-dehydro-D-gluconate reductase | 5-Dehydro-D-gluconate + H+ + Nicotinamide adenine dinucleotide phosphate - reduced => D-Gluconate + Nicotinamide adenine dinucleotide phosphate | cytosol | 1.1.1.69 | k141_11_34 | -
2,5-diketo-D-gluconate reductase (NADPH) | 2,5-diketo-D-gluconate + H+ + Nicotinamide adenine dinucleotide phosphate - reduced => 5-Dehydro-D-gluconate + Nicotinamide adenine dinucleotide phosphate | cytosol | 1.1.1.215 | k141_16_84 | -
Deoxyribokinase | ATP + Deoxyribose => 2-Deoxy-D-ribose 5-phosphate + ADP + H+ | cytosol | 2.7.1.15 | k141_1_92 | -
Deoxyribose-phosphate aldolase | 2-Deoxy-D-ribose 5-phosphate => Acetaldehyde + Glyceraldehyde 3-phosphate | cytosol | 4.1.2.4 | - | -
D-fructose 1-phosphate phosphatase | D-Fructose 1-phosphate + H2O => D-Fructose + Phosphate | cytosol | - | k141_10_27 or k141_16_21 | -
L-fuculose 1-phosphate aldolase | L-Fuculose 1-phosphate <=> Dihydroxyacetone phosphate + L-Lactaldehyde | cytosol | 4.1.2.17 | k141_1_30 | -
Alkaline phosphatase | Dihydroxyacetone phosphate + H2O => Dihydroxyacetone + Phosphate | cytosol | 3.1.3.1, 3.1.3.2 | k141_16_21 | -
Dihydroxyacetone phosphotransferase | Dihydroxyacetone + Phosphoenolpyruvate => Dihydroxyacetone phosphate + Pyruvate | cytosol | 2.7.1.121 | k141_1_295 | -
Glycerol-3-phosphate dehydrogenase (NADP) | Glycerol 3-phosphate + Nicotinamide adenine dinucleotide phosphate <=> Dihydroxyacetone phosphate + H+ + Nicotinamide adenine dinucleotide phosphate - reduced | cytosol | 1.1.1.94 | k141_1_314 | -
Beta-fructofuranosidase | H2O + Sucrose 6-phosphate => D-Fructose + D-Glucose 6-phosphate | cytosol | 3.2.1.26 | k141_10_202 | -
Glycerol-3-phosphatase | Glycerol 3-phosphate + H2O => Glycerol + Phosphate | cytosol | 3.1.3.2, 3.1.3.21 | k141_11_238 | -
A-galactosidase (melibiose) | H2O + Melibiose => D-Galactose + D-Glucose | cytosol | 3.2.1.22 | k141_23_8 or k141_9_12 | -
Galactokinase | ATP + D-Galactose <=> ADP + Alpha-D-Galactose 1-phosphate + H+ | cytosol | 2.7.1.6 | k141_8_14 | -
UDPglucose--hexose-1-phosphate uridylyltransferase | Alpha-D-Galactose 1-phosphate + UDPglucose <=> D-Glucose 1-phosphate + UDPgalactose | cytosol | 2.7.7.12 | k141_8_13 | -
Maltodextrin phosphorylase (maltopentaose) | Maltopentaose + Phosphate <=> D-Glucose 1-phosphate + Maltotetraose | cytosol | 2.4.1.1 | k141_1_153 | -
Maltodextrin phosphorylase (maltohexaose) | Maltohexaose + Phosphate <=> D-Glucose 1-phosphate + Maltopentaose | cytosol | 2.4.1.1 | k141_1_153 | -
Maltodextrin phosphorylase (maltoheptaose) | Maltoheptaose + Phosphate <=> D-Glucose 1-phosphate + Maltohexaose | cytosol | 2.4.1.1 | k141_1_153 | -
Amylomaltase (maltohexaose) | Maltose + Maltohexaose => D-Glucose + Maltoheptaose | cytosol | 2.4.1.25 | k141_7_81 or k141_9_11 | -
Maltodextrin glucosidase (maltoheptaose) | H2O + Maltoheptaose => D-Glucose + Maltohexaose | cytosol | 3.2.1.20 | k141_23_3 or k141_9_12 | -
Maltodextrin glucosidase (maltohexaose) | H2O + Maltohexaose => D-Glucose + Maltopentaose | cytosol | 3.2.1.20 | k141_23_3 or k141_9_12 | -
Amylomaltase (maltopentaose) | Maltose + Maltopentaose => D-Glucose + Maltohexaose | cytosol | 2.4.1.25 | k141_7_81 or k141_9_11 | -
Maltodextrin glucosidase (maltopentaose) | H2O + Maltopentaose => D-Glucose + Maltotetraose | cytosol | 3.2.1.20, 3.2.1.74 | k141_23_3 or k141_9_12 | -
Amylomaltase (maltotetraose) | Maltose + Maltotetraose => D-Glucose + Maltopentaose | cytosol | 2.4.1.25 | k141_7_81 or k141_9_11 | -
Maltodextrin glucosidase (maltotetraose) | H2O + Maltotetraose => D-Glucose + Maltotriose | cytosol | - | k141_23_3 or k141_9_12 | -
Amylomaltase (maltotriose) | Maltose + Maltotriose => D-Glucose + Maltotetraose | cytosol | 2.4.1.25 | k141_7_81 or k141_9_11 | -
Maltodextrin glucosidase (maltotriose) | H2O + Maltotriose => D-Glucose + Maltose | cytosol | 3.2.1.20 | k141_23_3 or k141_23_38 or k141_9_12 | -
Maltose trehalose isomerase | Trehalose <=> Maltose | cytosol | 5.4.99.16 | k141_23_3 or k141_9_10 or k141_9_12 | -
UDPglucose 4-epimerase | UDPglucose <=> UDPgalactose | cytosol | 5.1.3.2 | k141_11_305 or k141_15_2 | -
Galactitol-1-phosphate dehydrogenase | Galactitol 1-phosphate + Nicotinamide adenine dinucleotide <=> H+ + Nicotinamide adenine dinucleotide - reduced + D-Tagatose 6-phosphate | cytosol | 1.1.1.251 | - | -
Hydroxypyruvate reductase (NADH) | H+ + Hydroxypyruvate + Nicotinamide adenine dinucleotide - reduced => (R)-Glycerate + Nicotinamide adenine dinucleotide | cytosol | 1.1.1.26, 1.1.1.29, 1.1.1.81 | k141_10_141 or k141_10_146 or k141_16_84 | -
Hydroxypyruvate reductase (NADPH) | H+ + Hydroxypyruvate + Nicotinamide adenine dinucleotide phosphate - reduced => (R)-Glycerate + Nicotinamide adenine dinucleotide phosphate | cytosol | 1.1.1.79, 1.1.1.81 | k141_10_141 or k141_16_84 | -
B-galactosidase | H2O + Lactose => D-Galactose + D-Glucose | cytosol | 3.2.1.108, 3.2.1.23 | k141_10_244 or k141_10_261 or k141_23_14 or k141_23_41 or k141_23_45 | -
B-galactosidase | H2O + Lactose => D-Galactose + D-Glucose | periplasm | 3.2.1.108, 3.2.1.23 | k141_10_250 | -
Malate decarboxylating oxidoreductase (decarboxylating) | D-Malate + Nicotinamide adenine dinucleotide => CO2 + Nicotinamide adenine dinucleotide - reduced + Pyruvate | cytosol | 1.1.1.83 | k141_8_5 | -
3-Methylbutanoyl-CoA:(acceptor) 2,3-oxidoreductase | Flavin adenine dinucleotide oxidized + Isovaleryl-CoA <=> 3-Methylbut-2-enoyl-CoA + Flavin adenine dinucleotide reduced | cytosol | 1.3.8.4, 1.3.8.7, 1.3.99.10 | - | -
2-methylcitrate dehydratase | 2-Methylcitrate => Cis-2-Methylaconitate + H2O | cytosol | 4.2.1.79 | - | -
2-methylisocitrate dehydratase | Cis-2-Methylaconitate + H2O <=> Methylisocitrate | cytosol | 4.2.1.99 | k141_10_80 | -
Methylmalonyl-CoA decarboxylase | H+ + (S)-Methylmalonyl-CoA => CO2 + Propanoyl-CoA | cytosol | 4.1.1.41, 4.1.1.9 | k141_1_381 | -
Phosphate acetyltransferase | Phosphate + Propanoyl-CoA => Coenzyme A + Propanoyl phosphate | cytosol | 2.3.1.222, 2.3.1.8 | k141_12_210 | -
Propionate kinase | ADP + Propanoyl phosphate <=> ATP + Propionate (n-C3:0) | cytosol | 2.7.2.15 | k141_12_209 | -
2-Oxobutanoate formate lyase | 2-Oxobutanoate + Coenzyme A => Formate + Propanoyl-CoA | cytosol | 2.3.1.54 | k141_10_23 or k141_10_265 or (k141_10_22 and k141_10_23) | -
Phosphoglycolate phosphatase | 2-Phosphoglycolate + H2O => Glycolate + Phosphate | cytosol | 3.1.3.18 | k141_9_33 | -
Phosphomannomutase | D-Mannose 1-phosphate <=> D-Mannose 6-phosphate | cytosol | 5.4.2.8 | k141_12_181 or k141_7_26 or k141_8_44 | -
Mannose 6-phosphate phosphatase | H2O + D-Mannose 6-phosphate => D-Mannose + Phosphate | cytosol | - | k141_10_27 or k141_11_238 | -
Propane-1,2-diol:NADP+ 1-oxidoreductase | H+ + D-Lactaldehyde + Nicotinamide adenine dinucleotide phosphate - reduced => (R)-Propane-1,2-diol + Nicotinamide adenine dinucleotide phosphate | cytosol | 1.1.1 | k141_10_194 or k141_1_17 | -
Ribulose-5-Phosphate Phosphatase | H2O + D-Ribulose 5-phosphate => Phosphate + D-Ribulose | cytosol | - | k141_16_21 | -
Sucrose hydrolyzing enzyme | H2O + Sucrose => D-Fructose + D-Glucose | cytosol | 2.4.1.10, 2.4.1.4, 2.4.1.9, 3.2.1.10, 3.2.1.20, 3.2.1.26, 3.2.1.48 | k141_10_202 or k141_23_3 | -
Trehalose-6-phosphate hydrolase | H2O + Alpha,alpha'-Trehalose 6-phosphate => D-Glucose 6-phosphate + D-Glucose | cytosol | 3.2.1.122, 3.2.1.93 | k141_23_3 | -
Uridine hydrolase | H2O + Uridine => D-Ribose + Uracil | cytosol | 3.2.2.3 | k141_10_205 | -
Xylose isomerase | D-Xylose <=> D-Xylulose | cytosol | 5.3.1.5 | k141_11_274 | -
Xylulokinase | ATP + D-Xylulose => ADP + H+ + D-Xylulose 5-phosphate | cytosol | 2.7.1.17 | k141_11_264 or k141_1_31 | -

Genes: k141_1_85, k141_8_41, k141_16_84, k141_11_34, k141_15_1, k141_9_12, k141_23_51, k141_10_205, k141_23_40, k141_11_293, k141_7_72, k141_16_21, k141_7_81, k141_9_11, k141_11_256, k141_11_263, k141_1_29, k141_11_108, k141_11_294, k141_1_15, k141_1_295, k141_10_194, k141_1_17, k141_1_92, k141_10_27, k141_11_238, k141_1_30, k141_10_202, k141_1_314, k141_8_14, k141_23_8, k141_1_324, k141_9_33, k141_7_76, k141_10_141, k141_10_146, k141_10_244, k141_10_261, k141_23_14, k141_23_41, k141_23_45, k141_10_250, k141_8_5, k141_12_143, k141_12_181, k141_10_80, k141_23_3, k141_23_38, k141_1_153, k141_1_381, k141_9_10, k141_10_23, k141_10_265, k141_10_22, k141_7_26, k141_8_44, k141_12_209, k141_12_210, k141_1_31, k141_12_100, k141_11_305, k141_15_2, k141_8_13, k141_11_274, k141_11_264

Subsystem: Alternate Carbon Metabolism